A KEGG organism pathway
Organism: Streptococcus thermophilus S9 (Prokaryotes > Bacteria > Bacilli > Streptococcus)
Derived from the reference map by orthology, which does not show that the pathway is active here.

## Reaction sequence 1
(1) Dimethylallyl diphosphate + Isopentenyl diphosphate => Geranyl diphosphate. Dimethylallyl diphosphate + Isopentenyl diphosphate <=> Diphosphate + Geranyl diphosphate (R01658, EC 2.5.1.1). Catalysed by geranylgeranyl diphosphate synthase, type II: AVT04_08760.
(2) Geranyl diphosphate + Isopentenyl diphosphate => trans,trans-Farnesyl diphosphate. Geranyl diphosphate + Isopentenyl diphosphate <=> Diphosphate + trans,trans-Farnesyl diphosphate (R02003, EC 2.5.1.10). Catalysed by geranylgeranyl diphosphate synthase, type II: AVT04_08760.
(3) trans,trans-Farnesyl diphosphate + Isopentenyl diphosphate => Geranylgeranyl diphosphate. trans,trans-Farnesyl diphosphate + Isopentenyl diphosphate <=> Diphosphate + Geranylgeranyl diphosphate (R02061, EC 2.5.1.29). Catalysed by geranylgeranyl diphosphate synthase, type II: AVT04_08760.

## Reaction sequence 2 (genes listed for only part of it)
(1) Acetyl-CoA <=> Acetoacetyl-CoA. Reaction R00238. No gene is listed for this step.
(2) Acetoacetyl-CoA + Acetyl-CoA => (S)-3-Hydroxy-3-methylglutaryl-CoA. (S)-3-Hydroxy-3-methylglutaryl-CoA + CoA <=> Acetyl-CoA + H2O + Acetoacetyl-CoA (R01978, EC 2.3.3.10). Catalysed by hydroxymethylglutaryl-CoA synthase: AVT04_02040.
(3) (S)-3-Hydroxy-3-methylglutaryl-CoA => (R)-Mevalonate. Reaction R02082. No gene is listed for this step.
(4) (R)-Mevalonate => (R)-5-Phosphomevalonate. ATP + (R)-Mevalonate <=> ADP + (R)-5-Phosphomevalonate (R02245, EC 2.7.1.36). Catalysed by mevalonate kinase: AVT04_02135.
(5) (R)-5-Phosphomevalonate => (R)-5-Diphosphomevalonate. ATP + (R)-5-Phosphomevalonate <=> ADP + (R)-5-Diphosphomevalonate (R03245, EC 2.7.4.2). Catalysed by phosphomevalonate kinase: AVT04_02125.
(6) (R)-5-Diphosphomevalonate => Isopentenyl diphosphate. ATP + (R)-5-Diphosphomevalonate <=> ADP + Orthophosphate + Isopentenyl diphosphate + CO2 (R01121, EC 4.1.1.33). Catalysed by diphosphomevalonate decarboxylase: AVT04_02130.
(7) Isopentenyl diphosphate <=> Dimethylallyl diphosphate (R01123, EC 5.3.3.2). Catalysed by isopentenyl-diphosphate Delta-isomerase: AVT04_02120.

## Further reactions
* (S)-3-Hydroxy-3-methylglutaryl-CoA <=> (R)-Mevalonate. (R)-Mevalonate + CoA + 2 NAD+ <=> (S)-3-Hydroxy-3-methylglutaryl-CoA + 2 NADH + 2 H+ (R02081, EC 1.1.1.88). Catalysed by hydroxymethylglutaryl-CoA reductase: AVT04_02045.
* trans,trans-Farnesyl diphosphate => di-trans,poly-cis-Undecaprenyl diphosphate. trans,trans-Farnesyl diphosphate + 8 Isopentenyl diphosphate <=> di-trans,poly-cis-Undecaprenyl diphosphate + 8 Diphosphate (R06447, EC 2.5.1.31). Catalysed by undecaprenyl diphosphate synthase: AVT04_03820.

The pathway described above: Terpenoid backbone biosynthesis - Streptococcus thermophilus S9
KEGG pathway sths00900
Class: Metabolism > Metabolism of terpenoids and polyketides

Terpenoids, also known as isoprenoids, are a large class of natural products consisting of isoprene (C5) units. There are two biosynthetic pathways, the mevalonate pathway and the non-mevalonate pathway or the MEP/DOXP pathway, for the terpenoid building blocks: isopentenyl diphosphate (IPP) and dimethylallyl diphosphate (DMAPP). The action of prenyltransferases then generates higher-order building blocks: geranyl diphosphate (GPP), farsenyl diphosphate (FPP), and geranylgeranyl diphosphate (GGPP), which are the precursors of monoterpenoids (C10), sesquiterpenoids (C15), and diterpenoids (C20), respectively. Condensation of these building blocks gives rise to the precursors of sterols (C30) and carotenoids (C40). The MEP/DOXP pathway is absent in higher animals and fungi, but in green plants the MEP/DOXP and mevalonate pathways co-exist in separate cellular compartments. The MEP/DOXP pathway, operating in the plastids, is responsible for the formation of essential oil monoterpenes and linalyl acetate, some sesquiterpenes, diterpenes, and carotenoids and phytol. The mevalonate pathway, operating in the cytosol, gives rise to triterpenes, sterols, and most sesquiterpenes.

## Modules complete in this genome
* C10-C20 isoprenoid biosynthesis, bacteria (M00364)
